One subsystem of PSTv4_post_ensemble1 (gregmedlock/psy_recon), a genome-scale metabolic model of an organism or community that the file does not name: 4 reactions and 4 genes.

reaction | equation | compartment | EC | gene rule | PMID
glyceraldehyde-3-phosphate dehydrogenase (NAD) | NAD + Phosphate + Glyceraldehyde3-phosphate ⇌ NADH + 1,3-Bisphospho-D-glycerate | cytosol | 1.2.1.12, 1.2.1.13, 1.2.1.59 | PSPTO_1287 | -
enolase | 2-Phospho-D-glycerate ⇌ H2O + Phosphoenolpyruvate | cytosol | 4.2.1.11 | PSPTO_1554 | -
fructose-bisphosphatase | H2O + D-fructose-1,6-bisphosphate → H+ + Phosphate + D-fructose-6-phosphate | cytosol | 3.1.3.11 | PSPTO_5168 | -
phosphoglucomutase | Glucose-1-phosphate ⇌ D-glucose-6-phosphate | cytosol | 5.4.2.2, 5.4.2.5 | PSPTO_0083 | -

Subsystem: Glycolysis / Gluconeogenesis